Organism: Acinetobacter calcoaceticus
Category: Metabolite Pathway / Metabolic
Propagated by homology from SMP0653518

## Description
The metabolism of 1-Acyl-sn-glycero-3-phosphoethanolamine compounds represents a tightly coordinated sequence of biosynthetic and degradative processes that connect lipid metabolism with central carbon pathways such as glycolysis. The pathway typically begins with the formation of glycerol 3-phosphate, generated through the NADPH-dependent reduction of dihydroxyacetone phosphate (DHAP) by glycerol-3-phosphate dehydrogenase, linking the lipid pathway to glycolytic intermediates. This glycerol 3-phosphate then serves as a foundational scaffold for phospholipid biosynthesis. In the first acylation step, glycerol-3-phosphate acyltransferase transfers an acyl group from a corresponding acyl-CoA (such as lauroyl-, myristoyl-, or palmitoyl-CoA) to the sn-1 position, producing a lysophosphatidic acid (LysoPA) species. A second acyl chain, typically unsaturated, is added at the sn-2 position by 1-acylglycerol-3-phosphate O-acyltransferase, forming a fully acylated phosphatidic acid (PA). This PA is then activated by CDP-diglyceride synthetase using cytidine triphosphate (CTP) to yield CDP-diacylglycerol (CDP-DG), a key intermediate in the biosynthesis of phospholipids. Through the action of phosphatidylserine synthase, L-serine is incorporated to form phosphatidylserine (PS), which is subsequently decarboxylated by phosphatidylserine decarboxylase to produce phosphatidylethanolamine (PE). This PE can then undergo N-acylation of its ethanolamine headgroup, catalyzed by phospholipase A1, which transfers an additional acyl group (often saturated) from an acyl-CoA to form 1-Acyl-sn-glycero-3-phosphoethanolamine (N-acyl-PE). At this point, the N-acyl-PE molecule may function as a membrane-associated signaling or structural lipid. However, it can also be routed back into central metabolism. Glycerophosphoryl diester phosphodiesterase hydrolyzes the compound to yield 1-acyl-sn-glycerol 3-phosphate, ethanolamine, and a proton. The liberated ethanolamine is further catabolized by ethanolamine ammonia-lyase, which converts it into acetaldehyde and ammonia. Acetaldehyde is then oxidized by acetaldehyde dehydrogenase in the presence of NAD⁺ and Coenzyme A to form acetyl-CoA, a core metabolic intermediate that feeds directly into the TCA cycle or glycolysis via the acetyl-CoA.

Pathway: 2-Acyl-sn-glycero-3-phosphoethanolamine (N-C16:0) metabolism (SMP0681094)